Dioxin degradation in Burkholderia pseudomallei (strain 668)
Subsystem of Path2Models BMID000000141060, a genome-scale metabolic model of Burkholderia pseudomallei (strain 668). It holds 9 reactions and 15 genes.
The model assigns no subsystems; reactions are grouped by the KEGG pathway of their KEGG reaction, so a group may be only a fragment of its pathway. Arrows are two-way because the pipeline did not curate directions.

- H(+) + NADH(2-) + acetyl-CoA(4-) <-> CoA + acetaldehyde + NAD(+) in the intracellular. acetaldehyde:NAD+ oxidoreductase (CoA-acetylating) (EC 1.2.1.10), encoded by BURPS668_A2591 or MetaCyc_GJ9C_4551_MONOMER or MetaCyc_GJ9C_2124_MONOMER or MetaCyc_GJ9C_6510_MONOMER or MetaCyc_GJ9C_3928_MONOMER. KEGG R00228.
- pyruvate + acetaldehyde <-> 4-hydroxy-2-oxopentanoate in the intracellular. 4-hydroxy-2-oxopentanoate pyruvate-lyase (acetaldehyde-forming) (EC 4.1.3.39), encoded by BURPS668_A2590 or MetaCyc_GJ9C_6509_MONOMER. KEGG R00750.
- H2O + 2-Hydroxy-2,4-pentadienoate <-> 4-hydroxy-2-oxopentanoate in the intracellular. R02601 (EC 4.2.1.-, 4.2.1.80), encoded by MetaCyc_GJ9C_5128_MONOMER or MetaCyc_GJ9C_5449_MONOMER. KEGG R02601.
- H(+) + NADH(2-) + biphenyl + dioxygen <-> (1S,2R)-3-phenylcyclohexa-3,5-diene-1,2-diol + NAD(+) in the intracellular. biphenyl,NADH2:oxygen oxidoreductase (2,3-hydroxylating) (EC 1.14.12.18), encoded by BURPS668_A1305 or BURPS668_A1317 or BURPS668_A2704 or BURPS668_A2705. KEGG R05263.
- H(+) + biphenyl + dioxygen + NADPH <-> (1S,2R)-3-phenylcyclohexa-3,5-diene-1,2-diol + NADP(+) in the intracellular. biphenyl,NADH:oxygen oxidoreductase (2,3-hydroxylating) (EC 1.14.12.18), encoded by BURPS668_A1305 or BURPS668_A1317 or BURPS668_A2704 or BURPS668_A2705. KEGG R05264.
- H(+) + dioxygen + NADPH + 4-chlorobiphenyl <-> NADP(+) + (1S,2R)-3-(4-chlorophenyl)cyclohexa-3,5-diene-1,2-diol in the intracellular. R05262 (EC 1.14.12.18), encoded by BURPS668_A1305 or BURPS668_A1317 or BURPS668_A2704 or BURPS668_A2705. KEGG R05262.
- H(+) + NADH(2-) + dioxygen + 4-chlorobiphenyl <-> (1S,2R)-3-(4-chlorophenyl)cyclohexa-3,5-diene-1,2-diol + NAD(+) in the intracellular. biphenyl,NADH:oxygen oxidoreductase (2,3-hydroxylating) (EC 1.14.12.18), encoded by BURPS668_A1305 or BURPS668_A1317 or BURPS668_A2704 or BURPS668_A2705. KEGG R05261.
- (3E)-2-oxohex-3-enedioate <-> (3E)-2-oxohex-3-enedioate in the intracellular. R03966 (EC 5.3.2.-, 5.3.2.6), encoded by BURPS668_A2571. KEGG R03966.
- H(+) + (3E)-2-oxohex-3-enedioate <-> CO(2) + 2-Hydroxy-2,4-pentadienoate in the intracellular. 4-Oxalocrotonate carboxy-lyase (EC 4.1.1.77), encoded by MetaCyc_GJ9C_4999_MONOMER. KEGG R02602.

Genes: BURPS668_A2590, MetaCyc_GJ9C_6509_MONOMER, BURPS668_A2571, BURPS668_A2591, MetaCyc_GJ9C_4551_MONOMER, MetaCyc_GJ9C_2124_MONOMER, MetaCyc_GJ9C_6510_MONOMER, MetaCyc_GJ9C_3928_MONOMER, BURPS668_A1305, BURPS668_A1317, BURPS668_A2704, BURPS668_A2705, MetaCyc_GJ9C_4999_MONOMER, MetaCyc_GJ9C_5128_MONOMER, MetaCyc_GJ9C_5449_MONOMER